A KEGG organism pathway
Organism: Methylosinus sp. 3S-1 (Prokaryotes > Bacteria > Alphaproteobacteria > Methylosinus)
The steps and any description are KEGG's general ones. This genome's genes are matched to them by orthology.
Only part of this genome's gene assignments is listed here.

Genes:
- rpoB (Ms3S1_34070): DNA-directed RNA polymerase subunit beta [K03043; EC 2.7.7.6]
- rpoC (Ms3S1_34080): DNA-directed RNA polymerase subunit beta' [K03046; EC 2.7.7.6]
- rpoZ (Ms3S1_26500): DNA-directed RNA polymerase subunit omega [K03060; EC 2.7.7.6]

The pathway described above: RNA polymerase - Methylosinus sp. 3S-1
KEGG pathway myss03020
Class: Genetic Information Processing > Transcription
